# Ubiquinone and other terpenoid-quinone biosynthesis - Pseudomonas aeruginosa NCGM 1900
KEGG pathway paeb00130
Organism: Pseudomonas aeruginosa NCGM 1900 (Prokaryotes > Bacteria > other Gammaproteobacteria > Pseudomonas)
Genes are placed on KEGG's reference pathway by orthology. The organism may not use every step.
Class: Metabolism > Metabolism of cofactors and vitamins

Ubiquinone (UQ), also called coenzyme Q, and plastoquinone (PQ) are electron carriers in oxidative phosphorylation and photosynthesis, respectively. The quinoid nucleus of ubiquinone is derived from the shikimate pathway; 4-hydroxybenzoate is directly formed from chorismate in bacteria, while it can be formed from either chorismate or tyrosine in yeast. The following biosynthesis of terpenoid moiety involves reactions of prenylation, decarboxylation, and three hydroxylations alternating with three methylations. The order of these reactions are somewhat different between bacteria and yeast. Phylloquinone (vitamin K1), menaquinone (vitamin K2), and tocopherol (vitamin E) are fat-soluble vitamins. Phylloquinone is a compound present in all photosynthetic plants serving as a cofactor for photosystem I-mediated electron transport. Menaquinone is an obligatory component of the electron-transfer pathway in bacteria.

Ubiquinone biosynthesis, prokaryotes, chorismate (+ polyprenyl-PP) => ubiquinol (module M00117, complete in this genome)
1. Chorismate <=> 4-Hydroxybenzoate. 4-Hydroxybenzoate + Pyruvate <=> Chorismate (R01302, EC 4.1.3.40). Catalysed by chorismate lyase: ubiC (NCGM1900_6202).
2. 4-Hydroxybenzoate + all-trans-Polyprenyl diphosphate => 4-Hydroxy-3-polyprenylbenzoate. all-trans-Polyprenyl diphosphate + 4-Hydroxybenzoate <=> 4-Hydroxy-3-polyprenylbenzoate + Diphosphate (R05000, EC 2.5.1.39). Catalysed by 4-hydroxybenzoate polyprenyltransferase: ubiA (NCGM1900_6203).
3. 4-Hydroxy-3-polyprenylbenzoate => 2-Polyprenylphenol. 2-Polyprenylphenol + CO2 <=> 4-Hydroxy-3-polyprenylbenzoate (R04985, EC 4.1.1.98). Catalysed by 4-hydroxy-3-polyprenylbenzoate decarboxylase: ubiD (NCGM1900_6034); flavin prenyltransferase: NCGM1900_0944.
4. 2-Polyprenylphenol => 2-Polyprenyl-6-hydroxyphenol. 2-Polyprenylphenol + NADPH + H+ + Oxygen <=> 2-Polyprenyl-6-hydroxyphenol + NADP+ + H2O (R08768, EC 1.14.13.240). Catalysed by 2-polyprenylphenol 6-hydroxylase: NCGM1900_6017.
5. 2-Polyprenyl-6-hydroxyphenol => 2-Polyprenyl-6-methoxyphenol. 2-Polyprenyl-6-hydroxyphenol + S-Adenosyl-L-methionine <=> 2-Polyprenyl-6-methoxyphenol + S-Adenosyl-L-homocysteine (R08769, EC 2.1.1.222). Catalysed by 2-polyprenyl-6-hydroxyphenyl methylase / 3-demethylubiquinone-9 3-methyltransferase: ubiG (NCGM1900_3132).
6. 2-Polyprenyl-6-methoxyphenol => 2-Methoxy-6-all-trans-polyprenyl-1,4-benzoquinol. 2-Polyprenyl-6-methoxyphenol + Oxygen <=> 2-Methoxy-6-all-trans-polyprenyl-1,4-benzoquinol + H2O (R12658, EC 1.14.13.-). Catalysed by 2-octaprenyl-6-methoxyphenol hydroxylase: ubiH (NCGM1900_6019).
7. 2-Methoxy-6-all-trans-polyprenyl-1,4-benzoquinol => 5-Methoxy-2-methyl-3-(all-trans-polyprenyl)benzene-1,4-diol. S-Adenosyl-L-methionine + 2-Methoxy-6-all-trans-polyprenyl-1,4-benzoquinol <=> S-Adenosyl-L-homocysteine + 5-Methoxy-2-methyl-3-(all-trans-polyprenyl)benzene-1,4-diol (R09737, EC 2.1.1.201). Catalysed by demethylmenaquinone methyltransferase / 2-methoxy-6-polyprenyl-1,4-benzoquinol methylase: ubiE (NCGM1900_5819).
8. 5-Methoxy-2-methyl-3-(all-trans-polyprenyl)benzene-1,4-diol => 3-Demethylubiquinol. 5-Methoxy-2-methyl-3-(all-trans-polyprenyl)benzene-1,4-diol + Reduced acceptor + Oxygen <=> 3-Demethylubiquinol + Acceptor + H2O (R12067, EC 1.14.99.60). Catalysed by 3-demethoxyubiquinol 3-hydroxylase: NCGM1900_0655.
9. 3-Demethylubiquinol => Ubiquinol. S-Adenosyl-L-methionine + 3-Demethylubiquinol <=> S-Adenosyl-L-homocysteine + Ubiquinol (R12657, EC 2.1.1.64). Catalysed by 2-polyprenyl-6-hydroxyphenyl methylase / 3-demethylubiquinone-9 3-methyltransferase: ubiG.

Further reactions
* Chorismate <=> Isochorismate (R01717, EC 5.4.4.2). Catalysed by salicylate biosynthesis isochorismate synthase: pchA (NCGM1900_0728).
* 1,4-Dihydroxy-2-naphthoyl-CoA => 1,4-Dihydroxy-2-naphthoate. 1,4-Dihydroxy-2-naphthoyl-CoA + H2O <=> 1,4-Dihydroxy-2-naphthoate + CoA (R07262, EC 3.1.2.28). Catalysed by 1,4-dihydroxy-2-naphthoyl-CoA hydrolase: NCGM1900_4956.
* Demethylmenaquinol => Menaquinol. Demethylmenaquinol + S-Adenosyl-L-methionine <=> Menaquinol + S-Adenosyl-L-homocysteine (R09736, EC 2.1.1.163). Catalysed by demethylmenaquinone methyltransferase / 2-methoxy-6-polyprenyl-1,4-benzoquinol methylase: ubiE.
* Phylloquinone => Phylloquinol. Phylloquinone + NADH + H+ <=> Phylloquinol + NAD+ (R03816, EC 1.6.5.2). Catalysed by NAD(P)H dehydrogenase (quinone): NCGM1900_1354, NCGM1900_1873, NCGM1900_5723; NAD(P)H dehydrogenase (quinone): wrbA (NCGM1900_1767), wrbA (NCGM1900_3074).
* Links 2-Polyprenyl-3-methyl-6-methoxy-1,4-benzoquinone and 2-Polyprenyl-3-methyl-5-hydroxy-6-methoxy-1,4-benzoquinone. 2-Polyprenyl-3-methyl-6-methoxy-1,4-benzoquinone + Reduced acceptor + Oxygen <=> 2-Polyprenyl-3-methyl-5-hydroxy-6-methoxy-1,4-benzoquinone + Acceptor + H2O (R08775, EC 1.14.13.-). Catalysed by 3-demethoxyubiquinol 3-hydroxylase: NCGM1900_0655.
* Menaquinone => Menaquinol. Menaquinone + H+ + NADH <=> Menaquinol + NAD+ (R02964, EC 1.6.5.2). Catalysed by NAD(P)H dehydrogenase (quinone): NCGM1900_1354, NCGM1900_1873, NCGM1900_5723; NAD(P)H dehydrogenase (quinone): wrbA.
* 3-(4-Hydroxyphenyl)pyruvate => Homogentisate. 3-(4-Hydroxyphenyl)pyruvate + Oxygen <=> Homogentisate + CO2 (R02521, EC 1.13.11.27). Catalysed by 4-hydroxyphenylpyruvate dioxygenase: hpd (NCGM1900_1859).
* 4-Hydroxybenzoyl-CoA => 4-Hydroxybenzoate. 4-Hydroxybenzoyl-CoA + H2O <=> 4-Hydroxybenzoate + CoA (R01301, EC 3.1.2.23). Catalysed by 4-hydroxybenzoyl-CoA thioesterase: ybgC (NCGM1900_1747).
* 2-Polyprenyl-6-methoxyphenol + Oxygen <=> 2-Polyprenyl-6-methoxy-1,4-benzoquinone + H2O (R08773, EC 1.14.13.-). Catalysed by 2-octaprenyl-6-methoxyphenol hydroxylase: ubiH.
* 2-Polyprenyl-6-methoxy-1,4-benzoquinone + S-Adenosyl-L-methionine <=> 2-Polyprenyl-3-methyl-6-methoxy-1,4-benzoquinone + S-Adenosyl-L-homocysteine (R08774). Catalysed by demethylmenaquinone methyltransferase / 2-methoxy-6-polyprenyl-1,4-benzoquinol methylase: ubiE.

Modules complete in this genome
* Ubiquinone biosynthesis, prokaryotes, chorismate (+ polyprenyl-PP) => ubiquinol (M00117)
